Degradation of aromatic compounds - Brucella suis bv. 3
KEGG pathway bsz01220
Organism: Brucella suis bv. 3 (Prokaryotes > Bacteria > Alphaproteobacteria > Brucella)
Projected from a reference pathway through KEGG orthologs, so not all of it need apply to this organism.
Class: Pathway map

## Reactions
  Catechol => 2-Hydroxymuconate semialdehyde. Catechol + Oxygen <=> 2-Hydroxymuconate semialdehyde (R00816, EC 1.13.11.2). Catalysed by catechol 2,3-dioxygenase: DK67_1752.
  4-Methylcatechol => 2-Hydroxy-5-methyl-cis,cis-muconic semialdehyde. 4-Methylcatechol + Oxygen <=> 2-Hydroxy-5-methyl-cis,cis-muconic semialdehyde (R05295, EC 1.13.11.2). Catalysed by catechol 2,3-dioxygenase: DK67_1752.
  trans-Cinnamate => cis-3-(3-Carboxyethenyl)-3,5-cyclohexadiene-1,2-diol. trans-Cinnamate + Oxygen + NADH + H+ <=> cis-3-(3-Carboxyethenyl)-3,5-cyclohexadiene-1,2-diol + NAD+ (R06783, EC 1.14.12.19). Catalysed by 3-phenylpropionate/trans-cinnamate dioxygenase ferredoxin reductase component: thcD (DK67_2693).
  2-Hydroxy-5-carboxymethylmuconate semialdehyde => 5-Carboxymethyl-2-hydroxymuconate. 2-Hydroxy-5-carboxymethylmuconate semialdehyde + NAD+ + H2O <=> 5-Carboxymethyl-2-hydroxymuconate + NADH + H+ (R04418, EC 1.2.1.60). Catalysed by 5-carboxymethyl-2-hydroxymuconic-semialdehyde dehydrogenase: hpaE (DK67_3109).
  5-Carboxymethyl-2-hydroxymuconate <=> 5-Carboxy-2-oxohept-3-enedioate (R04379, EC 5.3.3.10). Catalysed by 5-carboxymethyl-2-hydroxymuconate isomerase: DK67_3110.
  2,3-Dihydroxytoluene => 2-Hydroxy-6-keto-2,4-heptadienoate. 2,3-Dihydroxytoluene + Oxygen <=> 2-Hydroxy-6-keto-2,4-heptadienoate (R04089, EC 1.13.11.2). Catalysed by catechol 2,3-dioxygenase: DK67_1752.
  Phenol => 4-Hydroxybenzoate. 4-Hydroxybenzoate <=> Phenol + CO2 (R01238, EC 4.1.1.61). Catalysed by flavin prenyltransferase: DK67_2308.
  3-Vinylcatechol => 2-Hydroxy-6-oxoocta-2,4,7-trienoate. 3-Vinylcatechol + Oxygen <=> 2-Hydroxy-6-oxoocta-2,4,7-trienoate (R05404, EC 1.13.11.2). Catalysed by catechol 2,3-dioxygenase: DK67_1752.
  Phenylpropanoate => cis-3-(Carboxy-ethyl)-3,5-cyclo-hexadiene-1,2-diol. Phenylpropanoate + Oxygen + NADH + H+ <=> cis-3-(Carboxy-ethyl)-3,5-cyclo-hexadiene-1,2-diol + NAD+ (R06782, EC 1.14.12.19). Catalysed by 3-phenylpropionate/trans-cinnamate dioxygenase ferredoxin reductase component: thcD.
  1-Hydroxymethylnaphthalene => 1-Naphthaldehyde. 1-Hydroxymethylnaphthalene + NAD+ <=> 1-Naphthaldehyde + NADH + H+ (R06917, EC 1.1.1.1). Catalysed by S-(hydroxymethyl)glutathione dehydrogenase / alcohol dehydrogenase: DK67_67; alcohol dehydrogenase, propanol-preferring: DK67_1956, DK67_2035.
  (2-Naphthyl)methanol => 2-Naphthaldehyde. (2-Naphthyl)methanol + NAD+ <=> 2-Naphthaldehyde + NADH + H+ (R06927, EC 1.1.1.1). Catalysed by S-(hydroxymethyl)glutathione dehydrogenase / alcohol dehydrogenase: DK67_67; alcohol dehydrogenase, propanol-preferring: DK67_1956, DK67_2035.
